MGYG000311580.gff (ParkinsonLab/ChickenGIT_modeling): PEPTIDOGLYCANSYN-PWY2
Organism: an organism or community that the file does not name
8 reactions and 6 genes.

reaction | equation | compartment | EC | gene rule | PMID
Phosphoenolpyruvate:UDP-N-acetyl-D-glucosamine 1-carboxyvinyl-transferase | Phosphoenolpyruvate + UDP-N-acetylglucosamine -> Phosphate + UDP-N-acetylglucosamine enolpyruvate | cytosol | 2.5.1.7 | MGYG000311580_5_67436_66126 | -
UDP-N-acetylmuramate:L-alanine ligase (ADP-forming) | ATP + L-Alanine + UDP-MurNAc -> H+ + ADP + Phosphate + UDP-N-acetylmuramoyl-L-alanine | cytosol | 6.3.2.8 | MGYG000311580_5_61692_60418 | -
UDP-N-acetylmuramoyl-L-alanine:D-glutamate ligase(ADP-forming) | ATP + D-Glutamate + UDP-N-acetylmuramoyl-L-alanine -> H+ + ADP + Phosphate + UDP-N-acetylmuramoyl-L-alanyl-D-glutamate | cytosol | 6.3.2.9 | MGYG000311580_5_70056_68776 | -
UDP-N-acetylmuramoyl-L-alanyl-D-glutamate:(L)-meso-2,6-diaminoheptanedioate gamma-ligase (ADP-forming) | ATP + meso-2,6-Diaminopimelate + UDP-N-acetylmuramoyl-L-alanyl-D-glutamate -> H+ + ADP + Phosphate + UDP-N-acetylmuramoyl-L-alanyl-D-gamma-glutamyl-meso-2-6-diaminopimelate | cytosol | 6.3.2.13 | MGYG000311580_5_72524_71148 | -
UDPMurAc(oyl-L-Ala-D-gamma-Glu-L-Lys-D-Ala-D-Ala):undecaprenyl-phosphate phospho-N-acetylmuramoyl-pentapeptide-transferase | Undecaprenylphosphate + UDPMurAc(oyl-L-Ala-D-gamma-Glu-L-Lys-D-Ala-D-Ala) <-> UMP + MurAc(oyl-L-Ala-D-gamma-Glu-L-Lys-D-Ala-D-Ala)-diphospho- undecaprenol | cytosol | 2.7.8.13 | MGYG000311580_5_70993_70148 | -
UDP-N-acetylmuramoyl-L-alanyl-gamma-D-glutamyl-meso-2,6-diaminopimeloyl-D-alanyl-D-alanine:undecaprenyl-phosphate phospho-N-acetylmuramoyl-pentapeptide-transferase | Undecaprenylphosphate + UDP-N-acetylmuramoyl-L-alanyl-D-glutamyl-6-carboxy-L-lysyl-D-alanyl- D-alanine <-> UMP + Undecaprenyl-diphospho-N-acetylmuramoyl-L-alanyl-D-glutamyl-meso-2-6-diaminopimeloyl-D-alanyl-D-alanine | cytosol | 2.7.8.13 | MGYG000311580_5_70993_70148 | -
UDP-N-acetyl-D-glucosamine:undecaprenyl-diphospho-N-acetylmuramoyl-L-alanyl-gamma-D-glutamyl-meso-2,6-diaminopimeloyl-D-alanyl-D-alanine 4-beta-N-acetylglucosaminlytransferase | UDP-N-acetylglucosamine + Undecaprenyl-diphospho-N-acetylmuramoyl-L-alanyl-D-glutamyl-meso-2-6-diaminopimeloyl-D-alanyl-D-alanine <-> UDP + Undecaprenyl-diphospho-N-acetylmuramoyl--N-acetylglucosamine-L-ala-D-glu-meso-2-6-diaminopimeloyl-D-ala-D-ala | cytosol | 2.4.1.227 | MGYG000311580_2_54366_55319 | -
UDP-N-acetyl-D-glucosamine:N-acetyl-alpha-D-muramyl(oyl-L-Ala-gamma-D-Glu-L-Lys-D-Ala-D-Ala)-diphosphoundecaprenol 4-beta-N-acetylglucosaminlytransferase | UDP-N-acetylglucosamine + MurAc(oyl-L-Ala-D-gamma-Glu-L-Lys-D-Ala-D-Ala)-diphospho- undecaprenol <-> UDP + Undecaprenyl-diphospho-N-acetylmuramoyl-(N-acetylglucosamine)-L-alanyl-gamma-D-glutamyl-L-lysyl-D-alanyl-D-alanine | cytosol | 2.4.1.227 | MGYG000311580_2_54366_55319 | -